Reactions with no subsystem in Gardnerella vaginalis
Subsystem of 2702.499 (emmamglass/bacterialvaginosis_interactions), a genome-scale metabolic model of Gardnerella vaginalis. It holds 86 reactions and 39 genes.
The model names genes by KEGG entries, such as aft:BBF96_05200. These are probably homologs, not this organism's own genes.

reaction | equation | compartment | EC | gene rule | PMID
N-Acetylmuramoyl-Ala amidohydrolase | N-Acetylmuramoyl-Ala + H2O <=> N-Acetyl-D-muramoate + L-Alanine | cytosol | 3.5.1.28 | aft:BBF96_05200 or aur:HMPREF9243_1865 or cth:Cthe_0605 or lpar:FAM21731_01288 | -
Protein biosynthesis | 0.5 L-Asparagine + 0.05 L-Histidine + 0.5 L-Lysine + 0.05 L-Tryptophan + 0.5 L-Alanine + 0.25 L-Arginine + 0.5 L-Aspartate + 0.05 L-Cysteine + 0.25 L-Glutamine + 0.5 L-Glutamate + 0.5 Glycine + 0.5 L-Isoleucine + 0.5 L-Leucine + 0.25 L-Methionine + 0.5 L-Phenylalanine + 0.25 L-Proline + 0.5 L-Serine + 0.5 L-Threonine + 0.25 L-Tyrosine + 0.5 L-Valine + H2O + 20 ATP => Protein biosynthesis + 20 ADP + 20 Phosphate | cytosol | - | - | -
Biomass Reaction | 0.4 Protein biosynthesis + 0.15 RNA transcription + 0.05 DNA replication + 0.05 Lipid + 0.2 Cell Wall polymer + 0.2 Cofactor Pool + 20 H2O + 20 ATP => Biomass + 20 ADP + 20 Phosphate | cytosol | - | - | -
aminopeptidase (ala-his) | L-ala-L-his + H2O <=> L-Alanine + L-Histidine | cytosol | - | - | -
aminopeptidase (ala-gln) | L-ala-L-gln + H2O <=> L-Alanine + L-Glutamine | cytosol | - | - | -
aminopeptidase (met-ala) | L-met-L-ala + H2O <=> L-Alanine + L-Methionine | cytosol | - | - | -
aminopeptidase (ala-leu) | L-ala-L-leu + H2O <=> L-Alanine + L-Leucine | cytosol | - | - | -
para-aminobenzoate synthetase component II | L-Glutamine + Chorismate => ABEE + Pyruvate + L-Glutamate + H+ | cytosol | - | - | -
(S)-2-Acetolactate pyruvate-lyase (carboxylating) | 2-Hydroxyethyl-ThPP + Pyruvate <=> (2S)-2-hydroxy-2-methyl-3-oxobutanoate + TPP | cytosol | 2.2.1.6 | gvh:HMPREF9231_0674 | -
(S)-2-Aceto-2-hydroxybutanoate pyruvate-lyase (carboxylating) | 2-Oxobutyrate + 2-Hydroxyethyl-ThPP <=> 2-Aceto-2-hydroxybutanoate + TPP | cytosol | 2.2.1.6 | gvh:HMPREF9231_0674 | -
2-Acetolactate pyruvate-lyase (carboxylating) | Pyruvate + 2-Hydroxyethyl-ThPP <=> TPP + ALCTT | cytosol | 2.2.1.6 | gvh:HMPREF9231_0674 | -
Pyruvate Oxidase (2) | H2O + 1.5 O2 + Phosphate + Pyruvate + H+ <=> CO2 + 2 H2O2 + Acetylphosphate | cytosol | - | - | -
Ornithine Aminotransferase | 2,5-Diaminopentanoate + 2-Oxoglutarate <=> L-Glutamate + L-Glutamate5-semialdehyde | cytosol | - | - | -
Cofactor Pool | 0.005 BIOT + 0.005 PAN + 0.005 Pyridoxol + 0.005 Folate + 0.005 Nicotinamide + 0.005 ABEE + 0.005 Riboflavin + 0.005 Thiamin + 0.005 Co2+ + 0.005 Mn2+ + 0.005 Mg + 0.005 Na+ + 0.005 Ca2+ + 0.005 Fe2+ + 0.005 K+ + 0.005 Cl- + 0.005 Acetyl-CoA + 0.0005 CoA + 0.0005 FAD + 0.005 NAD + 0.005 NADH + 0.005 NADP + 0.005 NADPH + 0.005 ATP + 0.005 ADP + 0.5 Phosphate + 0.005 PPi + 0.005 GTP + 0.005 GDP => Cofactor Pool | cytosol | - | - | -
Pled | 2 GTP <=> cdiGMP + 2 PPi + 2 H+ | cytosol | 2.7.7.65 | cap:CLDAP_13880 or pcay:FRD00_28285 or bmx:BMS_2753 or dto:TOL2_C38020 or mbu:Mbur_1899 | -
ATP:adenylylsulfate 3'-phosphotransferase | Adenylylselenate + ATP <=> 3'-Phosphoadenylylselenate + ADP + H+ | cytosol | 2.7.1.25 | abq:ABAZ39_06030 or rpe:RPE_1761 or azt:TSH58p_03810 or gak:X907_0578 or rpd:RPD_1153 or pmob:HG718_01310 | -
Atp:L-Selenomethione S-Adenosyltransferase | Selenomethionine + H2O + ATP <=> Se-Adenosylselenomethionine + Phosphate + PPi + H+ | cytosol | 2.5.1.6 | gvh:HMPREF9231_0802 | -
tRNA-guanine:queuine tRNA-ribosyltransferase | Base Q + tRNA guanine <=> tRNA queuine + Guanine | cytosol | 2.4.2.29 | gvh:HMPREF9231_0066 | -
O3-Acetyl-L-serine acetate-lyase (adding hydrogen sulfide) | H2S2O3 + O-Acetyl-L-serine + trdrd <=> Acetate + H+ + Sulfite + L-Cysteine + trdox | cytosol | 2.5.1.47, 2.5.1.49 | pfla:Pflav_073950 or gvg:HMPREF0421_21031 | -
Citrate Oxaloacetate-Lyase (Forming Acetate From The Pro-S Carboxymethyl Group Of Citrate) | Citrate <=> Acetate + Oxaloacetate | cytosol | 4.1.3.6 | - | -
Hydrogen Sulfide Nadp Oxidoreductase | 3 H2O + NADP + H2S <=> NADPH + 5 H+ + Sulfite | cytosol | - | - | -
biotin synthase (ala-L producing) | L-Cysteine + Dethiobiotin => L-Alanine + 2 H+ + BIOT | cytosol | - | - | -
Se-Adenosylselenohomocysteine hydrolase | Se-Adenosylselenohomocysteine + H2O <=> Selenohomocysteine + Adenosine | cytosol | 3.3.1.1 | gvh:HMPREF9231_1173 | -
Alpha-Amylase, Amy3, Putative / 1,4-Alpha-D-Glucan Glucanohydrolase, Putative | Starch <=> Dextrin | cytosol | 3.2.1.1 | gvg:HMPREF0421_20243 or gvg:HMPREF0421_20579 | -
biotin carboxylase | ATP + H2CO3 + Holo-[carboxylase] <=> Carboxybiotin-carboxyl-carrier protein + ADP + Phosphate + H+ | cytosol | 6.3.4.14 | gvg:HMPREF0421_21230 | -
Monocarboxylic acid amide amidohydrolase | Monocarboxylic acid amide + H2O <=> Carboxylic acid + NH3 | cytosol | 3.5.1.4 | lagg:B0E33_10030 | -
ATP:N-acetyl-D-glucosamine 1-phosphotransferase | N-Acetyl-beta-D-glucosamine + ATP <=> 2-acetamido-2-deoxy-1-O-phosphonato-alpha-D-glucopyranose + ADP + H+ | cytosol | 2.7.1.162 | cgrn:4412665_01849 or mro:MROS_1678 | -
dTDPglucose 4-epimerase | dTDPglucose <=> dTDP-galactose | cytosol | 5.1.3.2 | con:TQ29_09885 or gva:HMPREF0424_1119 | -
Os03g0599800 protein | UDP-L-arabinofuranose <=> UDP-L-arabinose | cytosol | 5.4.99.30 | gvg:HMPREF0421_20414 or lacy:A4V08_23345 | -
Fructokinase | ATP + D-Fructose <=> ADP + H+ + D-fructose-6-phosphate | cytosol | 2.7.1.1, 2.7.1.4 | gvh:HMPREF9231_0350 | -
R05617_c | 14 Farnesylfarnesylgeraniol + 37 1-4-Dihydroxy-2-naphthoate <=> 27 CO2 + 14 PPi + 135 H+ + 47 2dmmq7 | cytosol | - | gvh:HMPREF9231_0993 | -
CTP:tRNA cytidylyltransferase | tRNA with a 3' cytidine + CTP <=> tRNA with a 3' CC + PPi + H+ | cytosol | 2.7.7.72 | pwo:UX70_C0001G1001 | -
ATP:tRNA adenylyltransferase | tRNA with a 3' CC + ATP <=> tRNA with a 3' CCA end + PPi + H+ | cytosol | 2.7.7.72 | pwo:UX70_C0001G1001 | -
Cyanoglycoside glucohydrolase | Cyanoglycoside + H2O <=> Cyanohydrin + D-Glucose | cytosol | 3.2.1.21 | now:GBF35_11770 | -
Nicotinate Nucleotide Pyrophosphate Phosphoribosyltransferase Carboxylating | 3 Quinolinate + H+ + 5 PRPP => 6 PPi + 13 CO + 3 Nicotinate ribonucleotide | cytosol | - | - | -
Phosphatidylglycerol synthase (n-C16:0) | CDP-1,2-dihexadecanoylglycerol + Glycerol-3-phosphate <=> Phosphatidylglycerophosphate dihexadecanoyl + CMP | cytosol | 2.7.8.5 | - | -
Lipid composition | 0.005 Phosphatidylglycerophosphate ditetradecanoyl + 0.005 Phosphatidylglycerol dioctadecanoyl + 0.005 Diglucosyl-1,2 dipalmitoylglycerol + 0.005 Diglucosyl-1,2 dimyristoylglycerol + 0.005 Monoglucosyl-1,2 dipalmitoylglycerol + 0.005 Monoglucosyl-1,2 dimyristoylglycerol + 0.005 Phosphatidylglycerophosphate dihexadecanoyl => Lipid | cytosol | - | - | -
R08125 | Fructoselysine 6-phosphate + H2O <=> L-Lysine + 6-O-phosphonato-alpha-D-glucopyranose | cytosol | 3.5.-.- | - | -
Glucose 6-Phosphate Dehydrogenase (G6P-A) | NADP + 6-O-phosphonato-alpha-D-glucopyranose <=> NADPH + H+ + 6-phospho-D-glucono-1-5-lactone | cytosol | 1.1.1.49 | gvg:HMPREF0421_21326 | -
Teichoic acid biosynthesis | N-Acetyl-beta-D-mannosaminyl-1,4-N-acetyl-D- glucosaminyldiphosphoundecaprenol + CDPglycerol => CMP + Teichoic acid | cytosol | - | - | -
Gram positive cell wall biosynthesis | 0.05 Teichoic acid + 1.5 generic peptidoglycan (mass) => Cell Wall polymer | cytosol | - | - | -
myristoyl-UDP-glucosyltransferase (monoglucosyl) | 1,2-Diacyl-sn-glycerol ditetradecanoyl + UDP-glucose <=> UDP + Monoglucosyl-1,2 dimyristoylglycerol | cytosol | - | - | -
myristoyl-UDP-glucosyltransferase (diglucosyl) | UDP-glucose + Monoglucosyl-1,2 dimyristoylglycerol <=> UDP + Diglucosyl-1,2 dimyristoylglycerol | cytosol | - | - | -
Protoporphyrinogen oxidase | 3 O2 + 6 H+ + ProtoporphyrinogenIX <=> 6 H2O + Protoporphyrin | cytosol | 1.3.3.4 | - | -
protoporphyrinogen oxidase anaerobic | ProtoporphyrinogenIX <=> 6 H+ + Protoporphyrin | cytosol | - | - | -
aminopeptidase (pro-gly) | L-Prolinylglycine + H2O => Glycine + 2 H+ + L-Proline | cytosol | 3.4.11.2 | - | -
glycerol-3-phosphate acyltransferase (C14:0) | Glycerol-3-phosphate + Myristoyl-ACP <=> 1-tetradecanoyl-sn-glycerol 3-phosphate + ACP | cytosol | 2.3.1.15 | - | -
1-tetradecanoyl-sn-glycerol 3-phosphate O-acyltransferase (n-C14:0) | 1-tetradecanoyl-sn-glycerol 3-phosphate + H+ + Myristoyl-ACP <=> 1,2-ditetradecanoyl-sn-glycerol 3-phosphate + ACP | cytosol | 2.3.1.51 | - | -
CDP-Diacylglycerol pyrophostatase (n-C14:0) | CDP-1,2-ditetradecanoylglycerol + H2O <=> 1,2-ditetradecanoyl-sn-glycerol 3-phosphate + CMP + H+ | cytosol | 3.6.1.26 | - | -
diacylglycerol kinase (n-C14:0) | ATP + 1,2-Diacyl-sn-glycerol ditetradecanoyl <=> ADP + 1,2-ditetradecanoyl-sn-glycerol 3-phosphate | cytosol | 2.7.1.107 | - | -
acyl carrier protein synthase, mitochondrial | H2O + CoA => Adenosine 3-5-bisphosphate + 2 H+ + Phosphopantetheine | cytosol | - | - | -
3'(2'),5'-BISPHOSPHATE-NUCLEOTIDASE-RXN | H2O + Adenosine 3-5-bisphosphate => AMP + Phosphate | cytosol | 3.1.3.7 | dal:Dalk_2742 or kst:KSMBR1_2007 or gvg:HMPREF0421_20492 | -
NAD kinase (dTTP) | NAD + TTP <=> NADP + H+ + dTDP | cytosol | 2.7.1.23 | - | -
CDP-Diacylglycerol pyrophostatase (n-C16:0) | CDP-1,2-dihexadecanoylglycerol + H2O <=> CMP + H+ + 1,2-dihexadecanoyl-sn-glycerol 3-phosphate | cytosol | 3.6.1.26 | - | -
palmitoyl-1-acylglycerol-3-phosphate O-acyltransferase | 1-hexadecanoyl-sn-glycerol 3-phosphate + Palmitoyl-CoA <=> 1,2-dihexadecanoyl-sn-glycerol 3-phosphate + CoA | cytosol | 2.3.1.51 | - | -
diacylglycerol kinase (n-C16:0) | ATP + 1,2-Diacyl-sn-glycerol dihexadecanoyl <=> ADP + 1,2-dihexadecanoyl-sn-glycerol 3-phosphate | cytosol | 2.7.1.107 | - | -
Sodium Pump | H2O [extracellular] + 3 Na+ [extracellular] + ATP [cytosol] + 2 K+ [extracellular] <=> 3 Na+ [cytosol] + ADP [cytosol] + Phosphate [cytosol] + H+ [cytosol] + 2 K+ [cytosol] | several | 3.6.3.9, 7.2.2.l | - | -
palmitoyl-UDP-glucosyltransferase (monoglucosyl) | 1,2-Diacyl-sn-glycerol dihexadecanoyl + UDP-glucose <=> UDP + Monoglucosyl-1,2 dipalmitoylglycerol | cytosol | - | - | -
palmitoyl-UDP-glucosyltransferase (diglucosyl) | UDP-glucose + Monoglucosyl-1,2 dipalmitoylglycerol <=> UDP + Diglucosyl-1,2 dipalmitoylglycerol | cytosol | - | - | -
Phosphatidylglycerol synthase (n-C14:0) | CDP-1,2-ditetradecanoylglycerol + Glycerol-3-phosphate <=> CMP + Phosphatidylglycerophosphate ditetradecanoyl | cytosol | 2.7.8.5 | - | -
(E)-Octaprenyl-Diphosphate:Isopentenyl-Diphosphate Octaprenyltranstransferase | Isopentenyldiphosphate + Farnesylfarnesylgeraniol => Solanesyl diphosphate + PPi + H+ | cytosol | 2.5.1.-, 2.5.1.84, 2.5.1.85 | - | -
OPPSYN-RXN | Solanesyl diphosphate + Isopentenyldiphosphate => (2E,6E,10E,14E,18E,22E,26E,30E,34E)-3,7,11,15,19,23,27,31,35,39-decamethyltetraconta-2,6,10,14,18,22,26,30,34,38-decaen-1-yl diphosphate + PPi + H+ | cytosol | 2.5.1.- | - | -
undecaprenyl-diphosphate synthase | Isopentenyldiphosphate + (2E,6E,10E,14E,18E,22E,26E,30E,34E)-3,7,11,15,19,23,27,31,35,39-decamethyltetraconta-2,6,10,14,18,22,26,30,34,38-decaen-1-yl diphosphate => PPi + H+ + Bactoprenyl diphosphate | cytosol | - | - | -
undecaprenyl-diphosphate synthase | (E,E,E,E,E,E,E,Z,Z) Decaprenyl diphosphate + Isopentenyldiphosphate <=> PPi + H+ + Bactoprenyl diphosphate | cytosol | - | - | -
UTP:D-fructose-6-phosphate 1-phosphotransferase | UTP + 6-O-phosphonato-beta-D-fructofuranose <=> UDP + H+ + 1,6-di-O-phosphonato-beta-D-fructofuranose | cytosol | 2.7.1.11 | - | -
Glycerol-3-Phosphate: Acyl-Coa Acyltransferase (16:0) | H+ + Glycerol-3-phosphate + Palmitoyl-CoA <=> CoA + 1-hexadecanoyl-sn-glycerol 3-phosphate | cytosol | 2.3.1.15 | - | -
Hydrogen-sulfide:ferredoxin oxidoreductase | 3 H2O + Selenide + 6 Oxidizedferredoxin <=> 7 H+ + Selenite + 6 Reducedferredoxin | cytosol | 1.8.7.1 | - | -
Hydrogen selenide:NADP+ oxidoreductase | 3 H2O + 3 NADPH + Selenide <=> 3 NADP + 10 H+ + Selenite | cytosol | 1.8.1.2 | - | -
tetrapeptide L,D-carboxypeptidase | L-alanine-D-glutamate-meso-2,6-diaminoheptanedioate-D-alanine + H2O <=> L-alanine-D-glutamate-meso-2,6-diaminoheptanedioate + D-Alanine | cytosol | - | - | -
UDP-N-acetylmuramate:L-alanyl-gamma-D-glutamyl-meso-diaminopimelate ligase | ATP + UDP-MurNAc + L-alanine-D-glutamate-meso-2,6-diaminoheptanedioate <=> ADP + Phosphate + H+ + UDP-N-acetylmuramoyl-L-alanyl-D-gamma-glutamyl-meso-2-6-diaminopimelate | cytosol | - | - | -
fatty-acid--CoA ligase (n-C24:0), peroxisomal | ATP + CoA + tetracosanoate => Lignoceroyl-CoA + PPi + AMP + H+ | cytosol | - | - | -
fatty acid oxidation (tetradecansoyl-CoA), peroxisomal | 3 H2O + 3 NAD + 3 O2 + 3 CoA + Lignoceroyl-CoA <=> 3 NADH + 3 Acetyl-CoA + 3 H2O2 + 3 H+ + strcoa | cytosol | - | - | -
Fatty acid oxidation (double bond on odd num. carbon), peroxisomal | 6 H2O + 6 NAD + 5 O2 + 6 CoA + Tetradecenoyl-CoA <=> 6 NADH + 7 Acetyl-CoA + 5 H2O2 + 7 H+ | cytosol | - | - | -
stearoyl-1-acylglycerol-3-phosphate O-acyltransferase | H+ + strcoa + 1-octadecanoyl-sn-glycerol 3-phosphate <=> 1,2-dioctadecanoyl-sn-glycerol 3-phosphate + CoA | cytosol | 2.3.1.51 | - | -
cardiolipin hydrolase (periplasm, n-C18:0) | cardiolipin tetraoctadecanoyl + H2O <=> 1,2-dioctadecanoyl-sn-glycerol 3-phosphate + Phosphatidylglycerol dioctadecanoyl | cytosol | - | - | -
cardiolipin synthase (periplasmic, n-C18:0) | 2 Phosphatidylglycerol dioctadecanoyl <=> cardiolipin tetraoctadecanoyl + Glycerol | cytosol | - | - | -
DNA replication | dATP + 0.5 dCTP + TTP + 0.5 dGTP + 4 ATP + H2O => DNA replication + 4 ADP + 4 Phosphate + PPi | cytosol | - | - | -
RNA transcription | 0.5 CTP + 0.5 UTP + 2 ATP + 0.5 GTP + H2O => RNA transcription + 2 ADP + 2 Phosphate + PPi | cytosol | - | - | -
CTP:Sedoheptulose 7-phosphate 1-phosphotransferase | CTP + Sedoheptulose7-phosphate <=> H+ + CDP + Sedoheptulose 1,7-bisphosphate | cytosol | 2.7.1.11 | - | -
5',5'''-P-1,P-4-tetraphosphate phosphorylase | ADP + GTP + H+ <=> H2O + Phosphate + AppppA | cytosol | - | - | -
ornithine carbamoyltransferase | Carbamoylphosphate + 2,5-Diaminopentanoate => Phosphate + H+ + Citrulline | cytosol | 2.1.3.3 | - | -
Decaprenyl diphosphate synthase | 7 Isopentenyldiphosphate + Farnesyldiphosphate <=> 7 PPi + 7 H+ + (E,E,E,E,E,E,E,Z,Z) Decaprenyl diphosphate | cytosol | - | - | -
Peptidoglycan synthesis | Undecaprenyl-diphospho-N-acetylmuramoyl-(N-acetylglucosamine)-L-alanyl-gamma-D-glutamyl-L-lysyl-D-alanyl-D-alanine + Undecaprenyl-diphospho-N-acetylmuramoyl--N-acetylglucosamine-L-ala-D-glu-meso-2-6-diaminopimeloyl-D-ala-D-ala + 4 ATP + H2O => generic peptidoglycan (mass) + Bactoprenyl diphosphate + 0.5 D-Alanine + 4 ADP + 4 Phosphate | cytosol | - | - | -
L-Aspartate:ammonia ligase (ADP-forming) | ATP + NH3 + L-Aspartate => L-Asparagine + ADP + Phosphate + H+ | cytosol | 6.3.1.4 | - | -
rxn41785_c | NAD + 2 Formate + 2 Oxidized-ferredoxins <=> NADH + 2 CO2 + H+ + 2 Reduced-ferredoxins | cytosol | 1.17.1.11 | - | -
rxn41598_c | 40 H2O + 40 ATP + N2 + 12 Reduced-ferredoxins <=> 40 ADP + 40 Phosphate + 2 NH3 + 26 H+ + 3 H2 + 12 Oxidized-ferredoxins | cytosol | 1.18.6.2 | - | -